Estrogen metabolism in Homo sapiens (part 1 of 7)
Subsystem of ecModel_batch (SysBioChalmers/EnzymeConstrained_humanModels), a genome-scale metabolic model of Homo sapiens. It holds 1455 reactions and 67 genes.

- 2 H+ + O2 + testosterone => pmet_HMR_2029 in the cytosol. (arm), encoded by CYP3A43 or CYP2D6 or CYP3A5 or CYP2C18 or CYP2E1 or CYP2J2 or CYP19A1 or CYP1B1 or CYP2C9 or CYP2C8 or CYP1A1 or CYP1A2 or CYP4B1 or CYP2U1 or CYP3A4 or CYP3A7 or CYP2C19 or CYP2S1 or CYP4F11 or CYP4Z1 or CYP4F12 or CYP4X1 or CYP4F8 or CYP2B6 or CYP2F1 or CYP2A13 or CYP2A7 or CYP2A6.
- 2.2694e-06 prot_Q9HB55 [extracellular] + pmet_HMR_2029 [cytosol] => 19-hydroxytestosterone [cytosol] + H2O [cytosol]. (No1), encoded by CYP3A43.
- 19-hydroxytestosterone + 2 H+ + O2 => pmet_HMR_2030 in the cytosol. (arm), encoded by CYP3A43 or CYP2D6 or CYP3A5 or CYP2C18 or CYP2E1 or CYP2J2 or CYP19A1 or CYP1B1 or CYP2C9 or CYP2C8 or CYP1A1 or CYP1A2 or CYP4B1 or CYP2U1 or CYP3A4 or CYP3A7 or CYP2C19 or CYP2S1 or CYP4F11 or CYP4Z1 or CYP4F12 or CYP4X1 or CYP4F8 or CYP2B6 or CYP2F1 or CYP2A13 or CYP2A7 or CYP2A6.
- 2.2694e-06 prot_Q9HB55 [extracellular] + pmet_HMR_2030 [cytosol] => 19-oxo-testosterone [cytosol] + 2 H2O [cytosol]. (No1), encoded by CYP3A43.
- 19-oxo-testosterone + 2 H+ + O2 => pmet_HMR_2031 in the cytosol. (arm), encoded by CYP3A43 or CYP2D6 or CYP3A5 or CYP2C18 or CYP2E1 or CYP2J2 or CYP19A1 or CYP1B1 or CYP2C9 or CYP2C8 or CYP1A1 or CYP1A2 or CYP4B1 or CYP2U1 or CYP3A4 or CYP3A7 or CYP2C19 or CYP2S1 or CYP4F11 or CYP4Z1 or CYP4F12 or CYP4X1 or CYP4F8 or CYP2B6 or CYP2F1 or CYP2A13 or CYP2A7 or CYP2A6.
- 2.2694e-06 prot_Q9HB55 [extracellular] + pmet_HMR_2031 [cytosol] => estradiol-17beta [cytosol] + formate [cytosol] + H2O [cytosol]. (No1), encoded by CYP3A43.
- estradiol-17beta + H+ + NADPH + O2 => pmet_HMR_2042 in the cytosol. (arm), encoded by CYP3A43 or CYP2D6 or CYP3A5 or CYP2C18 or CYP2E1 or CYP2J2 or CYP19A1 or CYP1B1 or CYP2C9 or CYP2C8 or CYP1A1 or CYP1A2 or CYP4B1 or CYP2U1 or CYP3A4 or CYP3A7 or CYP2C19 or CYP2S1 or CYP4F11 or CYP4Z1 or CYP4F12 or CYP4X1 or CYP4F8 or CYP2B6 or CYP2F1 or CYP2A13 or CYP2A7 or CYP2A6.
- 2.1786e-05 prot_Q9HB55 [extracellular] + pmet_HMR_2042 [cytosol] => 2-hydroxyestradiol-17beta [cytosol] + H2O [cytosol] + NADP+ [cytosol]. (No1), encoded by CYP3A43.
- 2-hydroxyestradiol-17beta + SAM => pmet_HMR_2045 in the cytosol. (arm), encoded by COMT or LRRC51.
- 0.00028058 prot_P21964 [extracellular] + pmet_HMR_2045 [cytosol] => 2-methoxyestradiol-17beta [cytosol] + H+ [cytosol] + SAH [cytosol]. (No1), encoded by COMT.
- 2-methoxyestradiol-17beta + H+ + SAH => pmet_HMR_2045_REV in the cytosol. (reversible) (arm), encoded by COMT or LRRC51.
- 0.00028058 prot_P21964 [extracellular] + pmet_HMR_2045_REV [cytosol] => 2-hydroxyestradiol-17beta [cytosol] + SAM [cytosol]. (reversible) (No1), encoded by COMT.
- 2-hydroxyestradiol-17beta + SAM => pmet_HMR_2044_REV in the cytosol. (reversible) (arm), encoded by COMT or LRRC51.
- 0.00028058 prot_P21964 [extracellular] + pmet_HMR_2044_REV [cytosol] => 2-hydroxy-3-methoxy-17beta-estradiol [cytosol] + H+ [cytosol] + SAH [cytosol]. (reversible) (No1), encoded by COMT.
- 2-hydroxy-3-methoxy-17beta-estradiol + H+ + SAH => pmet_HMR_2044 in the cytosol. (arm), encoded by COMT or LRRC51.
- 0.00028058 prot_P21964 [extracellular] + pmet_HMR_2044 [cytosol] => 2-hydroxyestradiol-17beta [cytosol] + SAM [cytosol]. (No1), encoded by COMT.
- 2-hydroxyestradiol-17beta + H2O2 => pmet_HMR_2099_REV in the cytosol. (reversible) (arm), encoded by MPO or TPO or PRDX6 or EPX or LPO.
- 8.6806e-07 prot_P05164 [extracellular] + pmet_HMR_2099_REV [cytosol] => 17beta-estradiol-2,3-semiquinone [cytosol] + 2 H+ [cytosol] + H2O [cytosol]. (reversible) (No1), encoded by MPO.
- 17beta-estradiol-2,3-semiquinone + 2 H+ + H2O => pmet_HMR_2099 in the cytosol. (arm), encoded by MPO or TPO or PRDX6 or EPX or LPO.
- 8.6806e-07 prot_P05164 [extracellular] + pmet_HMR_2099 [cytosol] => 2-hydroxyestradiol-17beta [cytosol] + H2O2 [cytosol]. (No1), encoded by MPO.
- 8.0283e-06 prot_P07202 [extracellular] + pmet_HMR_2099 [cytosol] => 2-hydroxyestradiol-17beta [cytosol] + H2O2 [cytosol]. (No2), encoded by TPO.
- 1.3275e-08 prot_P30041 [extracellular] + pmet_HMR_2099 [cytosol] => 2-hydroxyestradiol-17beta [cytosol] + H2O2 [cytosol]. (No3), encoded by PRDX6.
- 2.0425e-05 prot_P11678 [extracellular] + pmet_HMR_2099 [cytosol] => 2-hydroxyestradiol-17beta [cytosol] + H2O2 [cytosol]. (No4), encoded by EPX.
- 2.0425e-05 prot_P22079 [extracellular] + pmet_HMR_2099 [cytosol] => 2-hydroxyestradiol-17beta [cytosol] + H2O2 [cytosol]. (No5), encoded by LPO.
- 8.0283e-06 prot_P07202 [extracellular] + pmet_HMR_2099_REV [cytosol] => 17beta-estradiol-2,3-semiquinone [cytosol] + 2 H+ [cytosol] + H2O [cytosol]. (reversible) (No2), encoded by TPO.
- 2.9026e-07 prot_P30041 [extracellular] + pmet_HMR_2099_REV [cytosol] => 17beta-estradiol-2,3-semiquinone [cytosol] + 2 H+ [cytosol] + H2O [cytosol]. (reversible) (No3), encoded by PRDX6.
- 4.5314e-05 prot_P11678 [extracellular] + pmet_HMR_2099_REV [cytosol] => 17beta-estradiol-2,3-semiquinone [cytosol] + 2 H+ [cytosol] + H2O [cytosol]. (reversible) (No4), encoded by EPX.
- 4.5314e-05 prot_P22079 [extracellular] + pmet_HMR_2099_REV [cytosol] => 17beta-estradiol-2,3-semiquinone [cytosol] + 2 H+ [cytosol] + H2O [cytosol]. (reversible) (No5), encoded by LPO.
- 0.00028058 prot_Q8WZ04 [extracellular] + pmet_HMR_2044 [cytosol] => 2-hydroxyestradiol-17beta [cytosol] + SAM [cytosol]. (No2), encoded by LRRC51.
- 0.00028058 prot_Q8WZ04 [extracellular] + pmet_HMR_2044_REV [cytosol] => 2-hydroxy-3-methoxy-17beta-estradiol [cytosol] + H+ [cytosol] + SAH [cytosol]. (reversible) (No2), encoded by LRRC51.
- 0.00028058 prot_Q8WZ04 [extracellular] + pmet_HMR_2045_REV [cytosol] => 2-hydroxyestradiol-17beta [cytosol] + SAM [cytosol]. (reversible) (No2), encoded by LRRC51.
- 0.00028058 prot_Q8WZ04 [extracellular] + pmet_HMR_2045 [cytosol] => 2-methoxyestradiol-17beta [cytosol] + H+ [cytosol] + SAH [cytosol]. (No2), encoded by LRRC51.
- 2.1786e-05 prot_P10635 [extracellular] + pmet_HMR_2042 [cytosol] => 2-hydroxyestradiol-17beta [cytosol] + H2O [cytosol] + NADP+ [cytosol]. (No2), encoded by CYP2D6.
- 2.1786e-05 prot_P20815 [extracellular] + pmet_HMR_2042 [cytosol] => 2-hydroxyestradiol-17beta [cytosol] + H2O [cytosol] + NADP+ [cytosol]. (No3), encoded by CYP3A5.
- 2.1786e-05 prot_P33260 [extracellular] + pmet_HMR_2042 [cytosol] => 2-hydroxyestradiol-17beta [cytosol] + H2O [cytosol] + NADP+ [cytosol]. (No4), encoded by CYP2C18.
- 1.177e-05 prot_P05181 [extracellular] + pmet_HMR_2042 [cytosol] => 2-hydroxyestradiol-17beta [cytosol] + H2O [cytosol] + NADP+ [cytosol]. (No5), encoded by CYP2E1.
- 2.1786e-05 prot_P51589 [extracellular] + pmet_HMR_2042 [cytosol] => 2-hydroxyestradiol-17beta [cytosol] + H2O [cytosol] + NADP+ [cytosol]. (No6), encoded by CYP2J2.
- 5.3163e-06 prot_P11511 [extracellular] + pmet_HMR_2042 [cytosol] => 2-hydroxyestradiol-17beta [cytosol] + H2O [cytosol] + NADP+ [cytosol]. (No7), encoded by CYP19A1.
- 2.1786e-05 prot_Q16678 [extracellular] + pmet_HMR_2042 [cytosol] => 2-hydroxyestradiol-17beta [cytosol] + H2O [cytosol] + NADP+ [cytosol]. (No8), encoded by CYP1B1.
- 1.177e-05 prot_P11712 [extracellular] + pmet_HMR_2042 [cytosol] => 2-hydroxyestradiol-17beta [cytosol] + H2O [cytosol] + NADP+ [cytosol]. (No9), encoded by CYP2C9.
- 2.1786e-05 prot_P10632 [extracellular] + pmet_HMR_2042 [cytosol] => 2-hydroxyestradiol-17beta [cytosol] + H2O [cytosol] + NADP+ [cytosol]. (No10), encoded by CYP2C8.
- 2.1786e-05 prot_P04798 [extracellular] + pmet_HMR_2042 [cytosol] => 2-hydroxyestradiol-17beta [cytosol] + H2O [cytosol] + NADP+ [cytosol]. (No11), encoded by CYP1A1.
- 2.1786e-05 prot_P05177 [extracellular] + pmet_HMR_2042 [cytosol] => 2-hydroxyestradiol-17beta [cytosol] + H2O [cytosol] + NADP+ [cytosol]. (No12), encoded by CYP1A2.
- 2.1786e-05 prot_P13584 [extracellular] + pmet_HMR_2042 [cytosol] => 2-hydroxyestradiol-17beta [cytosol] + H2O [cytosol] + NADP+ [cytosol]. (No13), encoded by CYP4B1.
- 2.1786e-05 prot_Q7Z449 [extracellular] + pmet_HMR_2042 [cytosol] => 2-hydroxyestradiol-17beta [cytosol] + H2O [cytosol] + NADP+ [cytosol]. (No14), encoded by CYP2U1.
- 2.1786e-05 prot_P08684 [extracellular] + pmet_HMR_2042 [cytosol] => 2-hydroxyestradiol-17beta [cytosol] + H2O [cytosol] + NADP+ [cytosol]. (No15), encoded by CYP3A4.
- 2.1786e-05 prot_P24462 [extracellular] + pmet_HMR_2042 [cytosol] => 2-hydroxyestradiol-17beta [cytosol] + H2O [cytosol] + NADP+ [cytosol]. (No16), encoded by CYP3A7.
- 1.177e-05 prot_P33261 [extracellular] + pmet_HMR_2042 [cytosol] => 2-hydroxyestradiol-17beta [cytosol] + H2O [cytosol] + NADP+ [cytosol]. (No17), encoded by CYP2C19.
- 2.1786e-05 prot_Q96SQ9 [extracellular] + pmet_HMR_2042 [cytosol] => 2-hydroxyestradiol-17beta [cytosol] + H2O [cytosol] + NADP+ [cytosol]. (No18), encoded by CYP2S1.
- 0.0006065 prot_Q9HBI6 [extracellular] + pmet_HMR_2042 [cytosol] => 2-hydroxyestradiol-17beta [cytosol] + H2O [cytosol] + NADP+ [cytosol]. (No19), encoded by CYP4F11.
- 2.1786e-05 prot_Q86W10 [extracellular] + pmet_HMR_2042 [cytosol] => 2-hydroxyestradiol-17beta [cytosol] + H2O [cytosol] + NADP+ [cytosol]. (No20), encoded by CYP4Z1.
- 2.1786e-05 prot_Q9HCS2 [extracellular] + pmet_HMR_2042 [cytosol] => 2-hydroxyestradiol-17beta [cytosol] + H2O [cytosol] + NADP+ [cytosol]. (No21), encoded by CYP4F12.
- 2.1786e-05 prot_Q8N118 [extracellular] + pmet_HMR_2042 [cytosol] => 2-hydroxyestradiol-17beta [cytosol] + H2O [cytosol] + NADP+ [cytosol]. (No22), encoded by CYP4X1.
- 2.1786e-05 prot_P98187 [extracellular] + pmet_HMR_2042 [cytosol] => 2-hydroxyestradiol-17beta [cytosol] + H2O [cytosol] + NADP+ [cytosol]. (No23), encoded by CYP4F8.
- 1.177e-05 prot_P20813 [extracellular] + pmet_HMR_2042 [cytosol] => 2-hydroxyestradiol-17beta [cytosol] + H2O [cytosol] + NADP+ [cytosol]. (No24), encoded by CYP2B6.
- 2.1786e-05 prot_P24903 [extracellular] + pmet_HMR_2042 [cytosol] => 2-hydroxyestradiol-17beta [cytosol] + H2O [cytosol] + NADP+ [cytosol]. (No25), encoded by CYP2F1.
- 2.1786e-05 prot_Q16696 [extracellular] + pmet_HMR_2042 [cytosol] => 2-hydroxyestradiol-17beta [cytosol] + H2O [cytosol] + NADP+ [cytosol]. (No26), encoded by CYP2A13.
- 2.1786e-05 prot_P20853 [extracellular] + pmet_HMR_2042 [cytosol] => 2-hydroxyestradiol-17beta [cytosol] + H2O [cytosol] + NADP+ [cytosol]. (No27), encoded by CYP2A7.
- 1.177e-05 prot_P11509 [extracellular] + pmet_HMR_2042 [cytosol] => 2-hydroxyestradiol-17beta [cytosol] + H2O [cytosol] + NADP+ [cytosol]. (No28), encoded by CYP2A6.
- estradiol-17beta [cytosol] + H+ [cytosol] + NADPH [cytosol] + O2 [cytosol] + 2.1786e-05 prot_P08684 [extracellular] => 4-hydroxy-17beta-estradiol [cytosol] + H2O [cytosol] + NADP+ [cytosol]. (No1), encoded by CYP3A4.
- 4-hydroxy-17beta-estradiol + SAM => pmet_HMR_2048 in the cytosol. (arm), encoded by COMT or LRRC51.
- 0.00028058 prot_P21964 [extracellular] + pmet_HMR_2048 [cytosol] => 4-methoxy-17beta-estradiol [cytosol] + H+ [cytosol] + SAH [cytosol]. (No1), encoded by COMT.
- 4-methoxy-17beta-estradiol + H+ + SAH => pmet_HMR_2048_REV in the cytosol. (reversible) (arm), encoded by COMT or LRRC51.
- 0.00028058 prot_P21964 [extracellular] + pmet_HMR_2048_REV [cytosol] => 4-hydroxy-17beta-estradiol [cytosol] + SAM [cytosol]. (reversible) (No1), encoded by COMT.
- 4-hydroxy-17beta-estradiol + H2O2 => pmet_HMR_2088_REV in the cytosol. (reversible) (arm), encoded by MPO or TPO or PRDX6 or EPX or LPO.
- 8.6806e-07 prot_P05164 [extracellular] + pmet_HMR_2088_REV [cytosol] => 17beta-estradiol-3,4-semiquinone [cytosol] + 2 H2O [cytosol]. (reversible) (No1), encoded by MPO.
- 17beta-estradiol-3,4-semiquinone + 2 H2O => pmet_HMR_2088 in the cytosol. (arm), encoded by MPO or TPO or PRDX6 or EPX or LPO.
- 8.6806e-07 prot_P05164 [extracellular] + pmet_HMR_2088 [cytosol] => 4-hydroxy-17beta-estradiol [cytosol] + H2O2 [cytosol]. (No1), encoded by MPO.
- 8.0283e-06 prot_P07202 [extracellular] + pmet_HMR_2088 [cytosol] => 4-hydroxy-17beta-estradiol [cytosol] + H2O2 [cytosol]. (No2), encoded by TPO.
- 1.3275e-08 prot_P30041 [extracellular] + pmet_HMR_2088 [cytosol] => 4-hydroxy-17beta-estradiol [cytosol] + H2O2 [cytosol]. (No3), encoded by PRDX6.
- 2.0425e-05 prot_P11678 [extracellular] + pmet_HMR_2088 [cytosol] => 4-hydroxy-17beta-estradiol [cytosol] + H2O2 [cytosol]. (No4), encoded by EPX.
- 2.0425e-05 prot_P22079 [extracellular] + pmet_HMR_2088 [cytosol] => 4-hydroxy-17beta-estradiol [cytosol] + H2O2 [cytosol]. (No5), encoded by LPO.
- 8.0283e-06 prot_P07202 [extracellular] + pmet_HMR_2088_REV [cytosol] => 17beta-estradiol-3,4-semiquinone [cytosol] + 2 H2O [cytosol]. (reversible) (No2), encoded by TPO.
- 2.9026e-07 prot_P30041 [extracellular] + pmet_HMR_2088_REV [cytosol] => 17beta-estradiol-3,4-semiquinone [cytosol] + 2 H2O [cytosol]. (reversible) (No3), encoded by PRDX6.
- 4.5314e-05 prot_P11678 [extracellular] + pmet_HMR_2088_REV [cytosol] => 17beta-estradiol-3,4-semiquinone [cytosol] + 2 H2O [cytosol]. (reversible) (No4), encoded by EPX.
- 4.5314e-05 prot_P22079 [extracellular] + pmet_HMR_2088_REV [cytosol] => 17beta-estradiol-3,4-semiquinone [cytosol] + 2 H2O [cytosol]. (reversible) (No5), encoded by LPO.
- 0.00028058 prot_Q8WZ04 [extracellular] + pmet_HMR_2048_REV [cytosol] => 4-hydroxy-17beta-estradiol [cytosol] + SAM [cytosol]. (reversible) (No2), encoded by LRRC51.
- 0.00028058 prot_Q8WZ04 [extracellular] + pmet_HMR_2048 [cytosol] => 4-methoxy-17beta-estradiol [cytosol] + H+ [cytosol] + SAH [cytosol]. (No2), encoded by LRRC51.
- 2.2694e-06 prot_P10635 [extracellular] + pmet_HMR_2031 [cytosol] => estradiol-17beta [cytosol] + formate [cytosol] + H2O [cytosol]. (No2), encoded by CYP2D6.
- 2.2694e-06 prot_P20815 [extracellular] + pmet_HMR_2031 [cytosol] => estradiol-17beta [cytosol] + formate [cytosol] + H2O [cytosol]. (No3), encoded by CYP3A5.
- 2.2694e-06 prot_P33260 [extracellular] + pmet_HMR_2031 [cytosol] => estradiol-17beta [cytosol] + formate [cytosol] + H2O [cytosol]. (No4), encoded by CYP2C18.
- 1.7147e-05 prot_P05181 [extracellular] + pmet_HMR_2031 [cytosol] => estradiol-17beta [cytosol] + formate [cytosol] + H2O [cytosol]. (No5), encoded by CYP2E1.
- 2.2694e-06 prot_P51589 [extracellular] + pmet_HMR_2031 [cytosol] => estradiol-17beta [cytosol] + formate [cytosol] + H2O [cytosol]. (No6), encoded by CYP2J2.
- 5.3163e-06 prot_P11511 [extracellular] + pmet_HMR_2031 [cytosol] => estradiol-17beta [cytosol] + formate [cytosol] + H2O [cytosol]. (No7), encoded by CYP19A1.
- 2.2694e-06 prot_Q16678 [extracellular] + pmet_HMR_2031 [cytosol] => estradiol-17beta [cytosol] + formate [cytosol] + H2O [cytosol]. (No8), encoded by CYP1B1.
- 1.7147e-05 prot_P11712 [extracellular] + pmet_HMR_2031 [cytosol] => estradiol-17beta [cytosol] + formate [cytosol] + H2O [cytosol]. (No9), encoded by CYP2C9.
- 2.2694e-06 prot_P10632 [extracellular] + pmet_HMR_2031 [cytosol] => estradiol-17beta [cytosol] + formate [cytosol] + H2O [cytosol]. (No10), encoded by CYP2C8.
- 2.2694e-06 prot_P04798 [extracellular] + pmet_HMR_2031 [cytosol] => estradiol-17beta [cytosol] + formate [cytosol] + H2O [cytosol]. (No11), encoded by CYP1A1.
- 2.2694e-06 prot_P05177 [extracellular] + pmet_HMR_2031 [cytosol] => estradiol-17beta [cytosol] + formate [cytosol] + H2O [cytosol]. (No12), encoded by CYP1A2.
- 2.2694e-06 prot_P13584 [extracellular] + pmet_HMR_2031 [cytosol] => estradiol-17beta [cytosol] + formate [cytosol] + H2O [cytosol]. (No13), encoded by CYP4B1.
- 2.2694e-06 prot_Q7Z449 [extracellular] + pmet_HMR_2031 [cytosol] => estradiol-17beta [cytosol] + formate [cytosol] + H2O [cytosol]. (No14), encoded by CYP2U1.
- 0.0022222 prot_P08684 [extracellular] + pmet_HMR_2031 [cytosol] => estradiol-17beta [cytosol] + formate [cytosol] + H2O [cytosol]. (No15), encoded by CYP3A4.
- 2.2694e-06 prot_P24462 [extracellular] + pmet_HMR_2031 [cytosol] => estradiol-17beta [cytosol] + formate [cytosol] + H2O [cytosol]. (No16), encoded by CYP3A7.
- 1.7147e-05 prot_P33261 [extracellular] + pmet_HMR_2031 [cytosol] => estradiol-17beta [cytosol] + formate [cytosol] + H2O [cytosol]. (No17), encoded by CYP2C19.
- 2.2694e-06 prot_Q96SQ9 [extracellular] + pmet_HMR_2031 [cytosol] => estradiol-17beta [cytosol] + formate [cytosol] + H2O [cytosol]. (No18), encoded by CYP2S1.
- 0.0006065 prot_Q9HBI6 [extracellular] + pmet_HMR_2031 [cytosol] => estradiol-17beta [cytosol] + formate [cytosol] + H2O [cytosol]. (No19), encoded by CYP4F11.
- 2.2694e-06 prot_Q86W10 [extracellular] + pmet_HMR_2031 [cytosol] => estradiol-17beta [cytosol] + formate [cytosol] + H2O [cytosol]. (No20), encoded by CYP4Z1.
- 2.2694e-06 prot_Q9HCS2 [extracellular] + pmet_HMR_2031 [cytosol] => estradiol-17beta [cytosol] + formate [cytosol] + H2O [cytosol]. (No21), encoded by CYP4F12.
- 2.2694e-06 prot_Q8N118 [extracellular] + pmet_HMR_2031 [cytosol] => estradiol-17beta [cytosol] + formate [cytosol] + H2O [cytosol]. (No22), encoded by CYP4X1.
- 2.2694e-06 prot_P98187 [extracellular] + pmet_HMR_2031 [cytosol] => estradiol-17beta [cytosol] + formate [cytosol] + H2O [cytosol]. (No23), encoded by CYP4F8.
- 1.7147e-05 prot_P20813 [extracellular] + pmet_HMR_2031 [cytosol] => estradiol-17beta [cytosol] + formate [cytosol] + H2O [cytosol]. (No24), encoded by CYP2B6.
- 2.2694e-06 prot_P24903 [extracellular] + pmet_HMR_2031 [cytosol] => estradiol-17beta [cytosol] + formate [cytosol] + H2O [cytosol]. (No25), encoded by CYP2F1.
- 2.2694e-06 prot_Q16696 [extracellular] + pmet_HMR_2031 [cytosol] => estradiol-17beta [cytosol] + formate [cytosol] + H2O [cytosol]. (No26), encoded by CYP2A13.
- 2.2694e-06 prot_P20853 [extracellular] + pmet_HMR_2031 [cytosol] => estradiol-17beta [cytosol] + formate [cytosol] + H2O [cytosol]. (No27), encoded by CYP2A7.
- 1.7147e-05 prot_P11509 [extracellular] + pmet_HMR_2031 [cytosol] => estradiol-17beta [cytosol] + formate [cytosol] + H2O [cytosol]. (No28), encoded by CYP2A6.
- 2.2694e-06 prot_P10635 [extracellular] + pmet_HMR_2030 [cytosol] => 19-oxo-testosterone [cytosol] + 2 H2O [cytosol]. (No2), encoded by CYP2D6.
- 2.2694e-06 prot_P20815 [extracellular] + pmet_HMR_2030 [cytosol] => 19-oxo-testosterone [cytosol] + 2 H2O [cytosol]. (No3), encoded by CYP3A5.
- 2.2694e-06 prot_P33260 [extracellular] + pmet_HMR_2030 [cytosol] => 19-oxo-testosterone [cytosol] + 2 H2O [cytosol]. (No4), encoded by CYP2C18.
- 1.7147e-05 prot_P05181 [extracellular] + pmet_HMR_2030 [cytosol] => 19-oxo-testosterone [cytosol] + 2 H2O [cytosol]. (No5), encoded by CYP2E1.
- 2.2694e-06 prot_P51589 [extracellular] + pmet_HMR_2030 [cytosol] => 19-oxo-testosterone [cytosol] + 2 H2O [cytosol]. (No6), encoded by CYP2J2.
- 5.3163e-06 prot_P11511 [extracellular] + pmet_HMR_2030 [cytosol] => 19-oxo-testosterone [cytosol] + 2 H2O [cytosol]. (No7), encoded by CYP19A1.
- 2.2694e-06 prot_Q16678 [extracellular] + pmet_HMR_2030 [cytosol] => 19-oxo-testosterone [cytosol] + 2 H2O [cytosol]. (No8), encoded by CYP1B1.
- 1.7147e-05 prot_P11712 [extracellular] + pmet_HMR_2030 [cytosol] => 19-oxo-testosterone [cytosol] + 2 H2O [cytosol]. (No9), encoded by CYP2C9.
- 2.2694e-06 prot_P10632 [extracellular] + pmet_HMR_2030 [cytosol] => 19-oxo-testosterone [cytosol] + 2 H2O [cytosol]. (No10), encoded by CYP2C8.
- 2.2694e-06 prot_P04798 [extracellular] + pmet_HMR_2030 [cytosol] => 19-oxo-testosterone [cytosol] + 2 H2O [cytosol]. (No11), encoded by CYP1A1.
- 2.2694e-06 prot_P05177 [extracellular] + pmet_HMR_2030 [cytosol] => 19-oxo-testosterone [cytosol] + 2 H2O [cytosol]. (No12), encoded by CYP1A2.
- 2.2694e-06 prot_P13584 [extracellular] + pmet_HMR_2030 [cytosol] => 19-oxo-testosterone [cytosol] + 2 H2O [cytosol]. (No13), encoded by CYP4B1.
- 2.2694e-06 prot_Q7Z449 [extracellular] + pmet_HMR_2030 [cytosol] => 19-oxo-testosterone [cytosol] + 2 H2O [cytosol]. (No14), encoded by CYP2U1.
- 0.0022222 prot_P08684 [extracellular] + pmet_HMR_2030 [cytosol] => 19-oxo-testosterone [cytosol] + 2 H2O [cytosol]. (No15), encoded by CYP3A4.
- 2.2694e-06 prot_P24462 [extracellular] + pmet_HMR_2030 [cytosol] => 19-oxo-testosterone [cytosol] + 2 H2O [cytosol]. (No16), encoded by CYP3A7.
- 1.7147e-05 prot_P33261 [extracellular] + pmet_HMR_2030 [cytosol] => 19-oxo-testosterone [cytosol] + 2 H2O [cytosol]. (No17), encoded by CYP2C19.
- 2.2694e-06 prot_Q96SQ9 [extracellular] + pmet_HMR_2030 [cytosol] => 19-oxo-testosterone [cytosol] + 2 H2O [cytosol]. (No18), encoded by CYP2S1.
- 0.0006065 prot_Q9HBI6 [extracellular] + pmet_HMR_2030 [cytosol] => 19-oxo-testosterone [cytosol] + 2 H2O [cytosol]. (No19), encoded by CYP4F11.
- 2.2694e-06 prot_Q86W10 [extracellular] + pmet_HMR_2030 [cytosol] => 19-oxo-testosterone [cytosol] + 2 H2O [cytosol]. (No20), encoded by CYP4Z1.
- 2.2694e-06 prot_Q9HCS2 [extracellular] + pmet_HMR_2030 [cytosol] => 19-oxo-testosterone [cytosol] + 2 H2O [cytosol]. (No21), encoded by CYP4F12.
- 2.2694e-06 prot_Q8N118 [extracellular] + pmet_HMR_2030 [cytosol] => 19-oxo-testosterone [cytosol] + 2 H2O [cytosol]. (No22), encoded by CYP4X1.
- 2.2694e-06 prot_P98187 [extracellular] + pmet_HMR_2030 [cytosol] => 19-oxo-testosterone [cytosol] + 2 H2O [cytosol]. (No23), encoded by CYP4F8.
- 1.7147e-05 prot_P20813 [extracellular] + pmet_HMR_2030 [cytosol] => 19-oxo-testosterone [cytosol] + 2 H2O [cytosol]. (No24), encoded by CYP2B6.
- 2.2694e-06 prot_P24903 [extracellular] + pmet_HMR_2030 [cytosol] => 19-oxo-testosterone [cytosol] + 2 H2O [cytosol]. (No25), encoded by CYP2F1.
- 2.2694e-06 prot_Q16696 [extracellular] + pmet_HMR_2030 [cytosol] => 19-oxo-testosterone [cytosol] + 2 H2O [cytosol]. (No26), encoded by CYP2A13.
- 2.2694e-06 prot_P20853 [extracellular] + pmet_HMR_2030 [cytosol] => 19-oxo-testosterone [cytosol] + 2 H2O [cytosol]. (No27), encoded by CYP2A7.
- 1.7147e-05 prot_P11509 [extracellular] + pmet_HMR_2030 [cytosol] => 19-oxo-testosterone [cytosol] + 2 H2O [cytosol]. (No28), encoded by CYP2A6.
- 2.2694e-06 prot_P10635 [extracellular] + pmet_HMR_2029 [cytosol] => 19-hydroxytestosterone [cytosol] + H2O [cytosol]. (No2), encoded by CYP2D6.
- 2.2694e-06 prot_P20815 [extracellular] + pmet_HMR_2029 [cytosol] => 19-hydroxytestosterone [cytosol] + H2O [cytosol]. (No3), encoded by CYP3A5.
- 2.2694e-06 prot_P33260 [extracellular] + pmet_HMR_2029 [cytosol] => 19-hydroxytestosterone [cytosol] + H2O [cytosol]. (No4), encoded by CYP2C18.
- 1.7147e-05 prot_P05181 [extracellular] + pmet_HMR_2029 [cytosol] => 19-hydroxytestosterone [cytosol] + H2O [cytosol]. (No5), encoded by CYP2E1.
- 2.2694e-06 prot_P51589 [extracellular] + pmet_HMR_2029 [cytosol] => 19-hydroxytestosterone [cytosol] + H2O [cytosol]. (No6), encoded by CYP2J2.
- 5.3163e-06 prot_P11511 [extracellular] + pmet_HMR_2029 [cytosol] => 19-hydroxytestosterone [cytosol] + H2O [cytosol]. (No7), encoded by CYP19A1.
- 2.2694e-06 prot_Q16678 [extracellular] + pmet_HMR_2029 [cytosol] => 19-hydroxytestosterone [cytosol] + H2O [cytosol]. (No8), encoded by CYP1B1.
- 1.7147e-05 prot_P11712 [extracellular] + pmet_HMR_2029 [cytosol] => 19-hydroxytestosterone [cytosol] + H2O [cytosol]. (No9), encoded by CYP2C9.
- 2.2694e-06 prot_P10632 [extracellular] + pmet_HMR_2029 [cytosol] => 19-hydroxytestosterone [cytosol] + H2O [cytosol]. (No10), encoded by CYP2C8.
- 2.2694e-06 prot_P04798 [extracellular] + pmet_HMR_2029 [cytosol] => 19-hydroxytestosterone [cytosol] + H2O [cytosol]. (No11), encoded by CYP1A1.
- 2.2694e-06 prot_P05177 [extracellular] + pmet_HMR_2029 [cytosol] => 19-hydroxytestosterone [cytosol] + H2O [cytosol]. (No12), encoded by CYP1A2.
- 2.2694e-06 prot_P13584 [extracellular] + pmet_HMR_2029 [cytosol] => 19-hydroxytestosterone [cytosol] + H2O [cytosol]. (No13), encoded by CYP4B1.
- 2.2694e-06 prot_Q7Z449 [extracellular] + pmet_HMR_2029 [cytosol] => 19-hydroxytestosterone [cytosol] + H2O [cytosol]. (No14), encoded by CYP2U1.
- 0.0022222 prot_P08684 [extracellular] + pmet_HMR_2029 [cytosol] => 19-hydroxytestosterone [cytosol] + H2O [cytosol]. (No15), encoded by CYP3A4.
- 2.2694e-06 prot_P24462 [extracellular] + pmet_HMR_2029 [cytosol] => 19-hydroxytestosterone [cytosol] + H2O [cytosol]. (No16), encoded by CYP3A7.
- 1.7147e-05 prot_P33261 [extracellular] + pmet_HMR_2029 [cytosol] => 19-hydroxytestosterone [cytosol] + H2O [cytosol]. (No17), encoded by CYP2C19.
- 2.2694e-06 prot_Q96SQ9 [extracellular] + pmet_HMR_2029 [cytosol] => 19-hydroxytestosterone [cytosol] + H2O [cytosol]. (No18), encoded by CYP2S1.
- 0.0006065 prot_Q9HBI6 [extracellular] + pmet_HMR_2029 [cytosol] => 19-hydroxytestosterone [cytosol] + H2O [cytosol]. (No19), encoded by CYP4F11.
- 2.2694e-06 prot_Q86W10 [extracellular] + pmet_HMR_2029 [cytosol] => 19-hydroxytestosterone [cytosol] + H2O [cytosol]. (No20), encoded by CYP4Z1.
- 2.2694e-06 prot_Q9HCS2 [extracellular] + pmet_HMR_2029 [cytosol] => 19-hydroxytestosterone [cytosol] + H2O [cytosol]. (No21), encoded by CYP4F12.
- 2.2694e-06 prot_Q8N118 [extracellular] + pmet_HMR_2029 [cytosol] => 19-hydroxytestosterone [cytosol] + H2O [cytosol]. (No22), encoded by CYP4X1.
- 2.2694e-06 prot_P98187 [extracellular] + pmet_HMR_2029 [cytosol] => 19-hydroxytestosterone [cytosol] + H2O [cytosol]. (No23), encoded by CYP4F8.
- 1.7147e-05 prot_P20813 [extracellular] + pmet_HMR_2029 [cytosol] => 19-hydroxytestosterone [cytosol] + H2O [cytosol]. (No24), encoded by CYP2B6.
- 2.2694e-06 prot_P24903 [extracellular] + pmet_HMR_2029 [cytosol] => 19-hydroxytestosterone [cytosol] + H2O [cytosol]. (No25), encoded by CYP2F1.
- 2.2694e-06 prot_Q16696 [extracellular] + pmet_HMR_2029 [cytosol] => 19-hydroxytestosterone [cytosol] + H2O [cytosol]. (No26), encoded by CYP2A13.
- 2.2694e-06 prot_P20853 [extracellular] + pmet_HMR_2029 [cytosol] => 19-hydroxytestosterone [cytosol] + H2O [cytosol]. (No27), encoded by CYP2A7.
- 1.7147e-05 prot_P11509 [extracellular] + pmet_HMR_2029 [cytosol] => 19-hydroxytestosterone [cytosol] + H2O [cytosol]. (No28), encoded by CYP2A6.
- 4-androstene-3,17-dione + 2 H+ + O2 => pmet_HMR_2032 in the cytosol. (arm), encoded by CYP3A43 or CYP2D6 or CYP3A5 or CYP2C18 or CYP2E1 or CYP2J2 or CYP19A1 or CYP1B1 or CYP2C9 or CYP2C8 or CYP1A1 or CYP1A2 or CYP4B1 or CYP2U1 or CYP3A4 or CYP3A7 or CYP2C19 or CYP2S1 or CYP4F11 or CYP4Z1 or CYP4F12 or CYP4X1 or CYP4F8 or CYP2B6 or CYP2F1 or CYP2A13 or CYP2A7 or CYP2A6.
- 2.2694e-06 prot_Q9HB55 [extracellular] + pmet_HMR_2032 [cytosol] => 19-hydroxyandrostenedione [cytosol] + H2O [cytosol]. (No1), encoded by CYP3A43.
- 19-hydroxyandrostenedione + 2 H+ + O2 => pmet_HMR_2033 in the cytosol. (arm), encoded by CYP3A43 or CYP2D6 or CYP3A5 or CYP2C18 or CYP2E1 or CYP2J2 or CYP19A1 or CYP1B1 or CYP2C9 or CYP2C8 or CYP1A1 or CYP1A2 or CYP4B1 or CYP2U1 or CYP3A4 or CYP3A7 or CYP2C19 or CYP2S1 or CYP4F11 or CYP4Z1 or CYP4F12 or CYP4X1 or CYP4F8 or CYP2B6 or CYP2F1 or CYP2A13 or CYP2A7 or CYP2A6.
- 2.2694e-06 prot_Q9HB55 [extracellular] + pmet_HMR_2033 [cytosol] => 19-oxoandrostenedione [cytosol] + 2 H2O [cytosol]. (No1), encoded by CYP3A43.
- 19-oxoandrostenedione + 2 H+ + O2 => pmet_HMR_2034 in the cytosol. (arm), encoded by CYP3A43 or CYP2D6 or CYP3A5 or CYP2C18 or CYP2E1 or CYP2J2 or CYP19A1 or CYP1B1 or CYP2C9 or CYP2C8 or CYP1A1 or CYP1A2 or CYP4B1 or CYP2U1 or CYP3A4 or CYP3A7 or CYP2C19 or CYP2S1 or CYP4F11 or CYP4Z1 or CYP4F12 or CYP4X1 or CYP4F8 or CYP2B6 or CYP2F1 or CYP2A13 or CYP2A7 or CYP2A6.
- 2.2694e-06 prot_Q9HB55 [extracellular] + pmet_HMR_2034 [cytosol] => estrone [cytosol] + formate [cytosol] + H2O [cytosol]. (No1), encoded by CYP3A43.
- estrone + H+ + NADPH => pmet_HMR_2036 in the cytosol. (arm), encoded by HSD17B6 or HSD17B2 or HSD17B1 or HSD17B7 or HSD17B12 or HSD17B11 or HSD17B8.
- 4.7893e-05 prot_O14756 [extracellular] + pmet_HMR_2036 [cytosol] => estradiol-17beta [cytosol] + NADP+ [cytosol]. (No1), encoded by HSD17B6.
- 4.7893e-05 prot_P37059 [extracellular] + pmet_HMR_2036 [cytosol] => estradiol-17beta [cytosol] + NADP+ [cytosol]. (No2), encoded by HSD17B2.
- 4.7893e-05 prot_P14061 [extracellular] + pmet_HMR_2036 [cytosol] => estradiol-17beta [cytosol] + NADP+ [cytosol]. (No3), encoded by HSD17B1.
- 4.7893e-05 prot_P56937 [extracellular] + pmet_HMR_2036 [cytosol] => estradiol-17beta [cytosol] + NADP+ [cytosol]. (No4), encoded by HSD17B7.
- 1.5518e-06 prot_Q53GQ0 [extracellular] + pmet_HMR_2036 [cytosol] => estradiol-17beta [cytosol] + NADP+ [cytosol]. (No5), encoded by HSD17B12.
- 4.7893e-05 prot_Q8NBQ5 [extracellular] + pmet_HMR_2036 [cytosol] => estradiol-17beta [cytosol] + NADP+ [cytosol]. (No6), encoded by HSD17B11.
- 1.5518e-06 prot_Q92506 [extracellular] + pmet_HMR_2036 [cytosol] => estradiol-17beta [cytosol] + NADP+ [cytosol]. (No7), encoded by HSD17B8.
- estrone [cytosol] + PAPS [cytosol] + 0.00053419 prot_P49888 [extracellular] => estrone 3-sulfate [cytosol] + PAP [cytosol]. (No1), encoded by SULT1E1.
- estrone 3-sulfate + H2O => pmet_HMR_2038 in the cytosol. (arm), encoded by ARSD or STS or ARSL.
- pmet_HMR_2038 [cytosol] + 1.6534e-05 prot_P51689 [extracellular] => estrone [cytosol] + H+ [cytosol] + sulfate [cytosol]. (No1), encoded by ARSD.
- estrone [cytosol] + H+ [cytosol] + NADPH [cytosol] + O2 [cytosol] + 2.1786e-05 prot_P08684 [extracellular] => 4-hydroxyestrone [cytosol] + H2O [cytosol] + NADP+ [cytosol]. (No1), encoded by CYP3A4.
- 4-hydroxyestrone + SAM => pmet_HMR_2052 in the cytosol. (arm), encoded by COMT or LRRC51.
- 0.00028058 prot_P21964 [extracellular] + pmet_HMR_2052 [cytosol] => 4-methoxyestrone [cytosol] + H+ [cytosol] + SAH [cytosol]. (No1), encoded by COMT.
- 4-methoxyestrone + H+ + SAH => pmet_HMR_2052_REV in the cytosol. (reversible) (arm), encoded by COMT or LRRC51.
- 0.00028058 prot_P21964 [extracellular] + pmet_HMR_2052_REV [cytosol] => 4-hydroxyestrone [cytosol] + SAM [cytosol]. (reversible) (No1), encoded by COMT.
- 4-hydroxyestrone + H2O2 => pmet_HMR_2076 in the cytosol. (arm), encoded by MPO or TPO or PRDX6 or EPX or LPO.
- 8.6806e-07 prot_P05164 [extracellular] + pmet_HMR_2076 [cytosol] => estrone-3,4-semiquinone [cytosol] + 2 H+ [cytosol] + H2O [cytosol]. (No1), encoded by MPO.
- estrone-3,4-semiquinone + 2 H+ + H2O => pmet_HMR_2076_REV in the cytosol. (reversible) (arm), encoded by MPO or TPO or PRDX6 or EPX or LPO.
- 8.6806e-07 prot_P05164 [extracellular] + pmet_HMR_2076_REV [cytosol] => 4-hydroxyestrone [cytosol] + H2O2 [cytosol]. (reversible) (No1), encoded by MPO.
- 8.0283e-06 prot_P07202 [extracellular] + pmet_HMR_2076_REV [cytosol] => 4-hydroxyestrone [cytosol] + H2O2 [cytosol]. (reversible) (No2), encoded by TPO.
- 1.3275e-08 prot_P30041 [extracellular] + pmet_HMR_2076_REV [cytosol] => 4-hydroxyestrone [cytosol] + H2O2 [cytosol]. (reversible) (No3), encoded by PRDX6.
- 2.0425e-05 prot_P11678 [extracellular] + pmet_HMR_2076_REV [cytosol] => 4-hydroxyestrone [cytosol] + H2O2 [cytosol]. (reversible) (No4), encoded by EPX.
- 2.0425e-05 prot_P22079 [extracellular] + pmet_HMR_2076_REV [cytosol] => 4-hydroxyestrone [cytosol] + H2O2 [cytosol]. (reversible) (No5), encoded by LPO.
- 8.0283e-06 prot_P07202 [extracellular] + pmet_HMR_2076 [cytosol] => estrone-3,4-semiquinone [cytosol] + 2 H+ [cytosol] + H2O [cytosol]. (No2), encoded by TPO.
- 2.9026e-07 prot_P30041 [extracellular] + pmet_HMR_2076 [cytosol] => estrone-3,4-semiquinone [cytosol] + 2 H+ [cytosol] + H2O [cytosol]. (No3), encoded by PRDX6.
- 4.5314e-05 prot_P11678 [extracellular] + pmet_HMR_2076 [cytosol] => estrone-3,4-semiquinone [cytosol] + 2 H+ [cytosol] + H2O [cytosol]. (No4), encoded by EPX.
- 4.5314e-05 prot_P22079 [extracellular] + pmet_HMR_2076 [cytosol] => estrone-3,4-semiquinone [cytosol] + 2 H+ [cytosol] + H2O [cytosol]. (No5), encoded by LPO.
- 0.00028058 prot_Q8WZ04 [extracellular] + pmet_HMR_2052_REV [cytosol] => 4-hydroxyestrone [cytosol] + SAM [cytosol]. (reversible) (No2), encoded by LRRC51.
- 0.00028058 prot_Q8WZ04 [extracellular] + pmet_HMR_2052 [cytosol] => 4-methoxyestrone [cytosol] + H+ [cytosol] + SAH [cytosol]. (No2), encoded by LRRC51.
- estrone + H+ + NADPH + O2 => pmet_HMR_2053 in the cytosol. (arm), encoded by CYP3A43 or CYP2D6 or CYP3A5 or CYP2C18 or CYP2E1 or CYP2J2 or CYP19A1 or CYP1B1 or CYP2C9 or CYP2C8 or CYP1A1 or CYP1A2 or CYP4B1 or CYP2U1 or CYP3A4 or CYP3A7 or CYP2C19 or CYP2S1 or CYP4F11 or CYP4Z1 or CYP4F12 or CYP4X1 or CYP4F8 or CYP2B6 or CYP2F1 or CYP2A13 or CYP2A7 or CYP2A6.
- 2.1786e-05 prot_Q9HB55 [extracellular] + pmet_HMR_2053 [cytosol] => 16alpha-hydroxyestrone [cytosol] + H2O [cytosol] + NADP+ [cytosol]. (No1), encoded by CYP3A43.
- 2.1786e-05 prot_P10635 [extracellular] + pmet_HMR_2053 [cytosol] => 16alpha-hydroxyestrone [cytosol] + H2O [cytosol] + NADP+ [cytosol]. (No2), encoded by CYP2D6.
- 2.1786e-05 prot_P20815 [extracellular] + pmet_HMR_2053 [cytosol] => 16alpha-hydroxyestrone [cytosol] + H2O [cytosol] + NADP+ [cytosol]. (No3), encoded by CYP3A5.
- 2.1786e-05 prot_P33260 [extracellular] + pmet_HMR_2053 [cytosol] => 16alpha-hydroxyestrone [cytosol] + H2O [cytosol] + NADP+ [cytosol]. (No4), encoded by CYP2C18.
- 1.177e-05 prot_P05181 [extracellular] + pmet_HMR_2053 [cytosol] => 16alpha-hydroxyestrone [cytosol] + H2O [cytosol] + NADP+ [cytosol]. (No5), encoded by CYP2E1.
- 2.1786e-05 prot_P51589 [extracellular] + pmet_HMR_2053 [cytosol] => 16alpha-hydroxyestrone [cytosol] + H2O [cytosol] + NADP+ [cytosol]. (No6), encoded by CYP2J2.
- 5.3163e-06 prot_P11511 [extracellular] + pmet_HMR_2053 [cytosol] => 16alpha-hydroxyestrone [cytosol] + H2O [cytosol] + NADP+ [cytosol]. (No7), encoded by CYP19A1.
- 2.1786e-05 prot_Q16678 [extracellular] + pmet_HMR_2053 [cytosol] => 16alpha-hydroxyestrone [cytosol] + H2O [cytosol] + NADP+ [cytosol]. (No8), encoded by CYP1B1.
- 1.177e-05 prot_P11712 [extracellular] + pmet_HMR_2053 [cytosol] => 16alpha-hydroxyestrone [cytosol] + H2O [cytosol] + NADP+ [cytosol]. (No9), encoded by CYP2C9.
- 2.1786e-05 prot_P10632 [extracellular] + pmet_HMR_2053 [cytosol] => 16alpha-hydroxyestrone [cytosol] + H2O [cytosol] + NADP+ [cytosol]. (No10), encoded by CYP2C8.
- 2.1786e-05 prot_P04798 [extracellular] + pmet_HMR_2053 [cytosol] => 16alpha-hydroxyestrone [cytosol] + H2O [cytosol] + NADP+ [cytosol]. (No11), encoded by CYP1A1.
- 2.1786e-05 prot_P05177 [extracellular] + pmet_HMR_2053 [cytosol] => 16alpha-hydroxyestrone [cytosol] + H2O [cytosol] + NADP+ [cytosol]. (No12), encoded by CYP1A2.
- 2.1786e-05 prot_P13584 [extracellular] + pmet_HMR_2053 [cytosol] => 16alpha-hydroxyestrone [cytosol] + H2O [cytosol] + NADP+ [cytosol]. (No13), encoded by CYP4B1.
- 2.1786e-05 prot_Q7Z449 [extracellular] + pmet_HMR_2053 [cytosol] => 16alpha-hydroxyestrone [cytosol] + H2O [cytosol] + NADP+ [cytosol]. (No14), encoded by CYP2U1.
- 2.1786e-05 prot_P08684 [extracellular] + pmet_HMR_2053 [cytosol] => 16alpha-hydroxyestrone [cytosol] + H2O [cytosol] + NADP+ [cytosol]. (No15), encoded by CYP3A4.
- 2.1786e-05 prot_P24462 [extracellular] + pmet_HMR_2053 [cytosol] => 16alpha-hydroxyestrone [cytosol] + H2O [cytosol] + NADP+ [cytosol]. (No16), encoded by CYP3A7.
- 1.177e-05 prot_P33261 [extracellular] + pmet_HMR_2053 [cytosol] => 16alpha-hydroxyestrone [cytosol] + H2O [cytosol] + NADP+ [cytosol]. (No17), encoded by CYP2C19.
- 2.1786e-05 prot_Q96SQ9 [extracellular] + pmet_HMR_2053 [cytosol] => 16alpha-hydroxyestrone [cytosol] + H2O [cytosol] + NADP+ [cytosol]. (No18), encoded by CYP2S1.
- 0.0006065 prot_Q9HBI6 [extracellular] + pmet_HMR_2053 [cytosol] => 16alpha-hydroxyestrone [cytosol] + H2O [cytosol] + NADP+ [cytosol]. (No19), encoded by CYP4F11.
- 2.1786e-05 prot_Q86W10 [extracellular] + pmet_HMR_2053 [cytosol] => 16alpha-hydroxyestrone [cytosol] + H2O [cytosol] + NADP+ [cytosol]. (No20), encoded by CYP4Z1.
- 2.1786e-05 prot_Q9HCS2 [extracellular] + pmet_HMR_2053 [cytosol] => 16alpha-hydroxyestrone [cytosol] + H2O [cytosol] + NADP+ [cytosol]. (No21), encoded by CYP4F12.
- 2.1786e-05 prot_Q8N118 [extracellular] + pmet_HMR_2053 [cytosol] => 16alpha-hydroxyestrone [cytosol] + H2O [cytosol] + NADP+ [cytosol]. (No22), encoded by CYP4X1.
- 2.1786e-05 prot_P98187 [extracellular] + pmet_HMR_2053 [cytosol] => 16alpha-hydroxyestrone [cytosol] + H2O [cytosol] + NADP+ [cytosol]. (No23), encoded by CYP4F8.
- 1.177e-05 prot_P20813 [extracellular] + pmet_HMR_2053 [cytosol] => 16alpha-hydroxyestrone [cytosol] + H2O [cytosol] + NADP+ [cytosol]. (No24), encoded by CYP2B6.
- 2.1786e-05 prot_P24903 [extracellular] + pmet_HMR_2053 [cytosol] => 16alpha-hydroxyestrone [cytosol] + H2O [cytosol] + NADP+ [cytosol]. (No25), encoded by CYP2F1.